Model Exported from COBRA Toolbox (emilpaulitz/PCM): MetaCyc:L-phenylalanine biosynthesis III (cytosolic, plants)
Organism: an organism or community that the file does not name
8 reactions and 4 genes.

1. prephenate hydro-lyase (decarboxylating; phenylpyruvate-forming), EC 4.2.1.91, 4.2.1.51
   H+, proton + Prephenate + 64.8142 prot_G00281 => H2O, water + Phenylpyruvate + CO2, carbon dioxide  (chloroplast)
   Genes: ATSus_1_1G17070

2. prephenate hydro-lyase (decarboxylating; phenylpyruvate-forming) (reversible), EC 4.2.1.91, 4.2.1.51
   H2O, water + Phenylpyruvate + CO2, carbon dioxide + 1.70005 prot_G00281 => H+, proton + Prephenate  (chloroplast)
   Genes: ATSus_1_1G17070

3. prephenate hydro-lyase (decarboxylating; phenylpyruvate-forming), EC 4.2.1.91, 4.2.1.51
   H+, proton + Prephenate + 66.7569 prot_G00511 => H2O, water + Phenylpyruvate + CO2, carbon dioxide  (chloroplast)
   Genes: ATSus_1_2G27090

4. prephenate hydro-lyase (decarboxylating; phenylpyruvate-forming) (reversible), EC 4.2.1.91, 4.2.1.51
   H2O, water + Phenylpyruvate + CO2, carbon dioxide + 1.751 prot_G00511 => H+, proton + Prephenate  (chloroplast)
   Genes: ATSus_1_2G27090

5. prephenate hydro-lyase (decarboxylating; phenylpyruvate-forming), EC 4.2.1.91, 4.2.1.51
   H+, proton + Prephenate + 61.1372 prot_G00866 => H2O, water + Phenylpyruvate + CO2, carbon dioxide  (chloroplast)
   Genes: ATSus_1_3G16970

6. prephenate hydro-lyase (decarboxylating; phenylpyruvate-forming) (reversible), EC 4.2.1.91, 4.2.1.51
   H2O, water + Phenylpyruvate + CO2, carbon dioxide + 1.6036 prot_G00866 => H+, proton + Prephenate  (chloroplast)
   Genes: ATSus_1_3G16970

7. prephenate hydro-lyase (decarboxylating; phenylpyruvate-forming), EC 4.2.1.91, 4.2.1.51
   H+, proton + Prephenate + 66.3941 prot_G01453 => H2O, water + Phenylpyruvate + CO2, carbon dioxide  (chloroplast)
   Genes: ATSus_1_5G29340

8. prephenate hydro-lyase (decarboxylating; phenylpyruvate-forming) (reversible), EC 4.2.1.91, 4.2.1.51
   H2O, water + Phenylpyruvate + CO2, carbon dioxide + 1.74148 prot_G01453 => H+, proton + Prephenate  (chloroplast)
   Genes: ATSus_1_5G29340